Metabolic pathways - Erwinia sp. Ejp617 (part 3 of 8)
KEGG pathway erj01100
Organism: Erwinia sp. Ejp617 (Prokaryotes > Bacteria > Enterobacteria > Erwinia)
Derived from the reference map by orthology, which does not show that the pathway is active here.

[C5 isoprenoid biosynthesis, non-mevalonate pathway (module M00096, complete in this genome)]
6. 2-C-Methyl-D-erythritol 2,4-cyclodiphosphate <=> 1-Hydroxy-2-methyl-2-butenyl 4-diphosphate. 2-C-Methyl-D-erythritol 2,4-cyclodiphosphate + 2 Reduced ferredoxin <=> 1-Hydroxy-2-methyl-2-butenyl 4-diphosphate + H2O + 2 Oxidized ferredoxin (R08689, EC 1.17.7.1). Catalysed by (E)-4-hydroxy-3-methylbut-2-enyl-diphosphate synthase: ispG (EJP617_00430). Alternatively: 1-Hydroxy-2-methyl-2-butenyl 4-diphosphate + H2O + Oxidized flavodoxin <=> 2-C-Methyl-D-erythritol 2,4-cyclodiphosphate + Reduced flavodoxin (R10859, EC 1.17.7.3). Catalysed by (E)-4-hydroxy-3-methylbut-2-enyl-diphosphate synthase: ispG.
7. 1-Hydroxy-2-methyl-2-butenyl 4-diphosphate <=> Isopentenyl diphosphate. 1-Hydroxy-2-methyl-2-butenyl 4-diphosphate + 2 Reduced ferredoxin + 2 H+ <=> Isopentenyl diphosphate + 2 Oxidized ferredoxin + H2O (R05884, EC 1.17.7.4). Catalysed by 4-hydroxy-3-methylbut-2-en-1-yl diphosphate reductase: ispH (EJP617_03920).
8. Isopentenyl diphosphate <=> Dimethylallyl diphosphate (R01123, EC 5.3.3.2). Catalysed by isopentenyl-diphosphate Delta-isomerase: idi (EJP617_23570).

[Deoxyribonucleotide biosynthesis, ADP/GDP/CDP/UDP => dATP/dGTP/dCTP/dUTP (module M00053, complete in this genome)]
1. ADP <=> dADP. dADP + Thioredoxin disulfide + H2O <=> Thioredoxin + ADP (R02017, EC 1.17.4.1). Catalysed by ribonucleoside-diphosphate reductase alpha chain: nrdE (EJP617_01710), nrdA (EJP617_34110); ribonucleoside-diphosphate reductase beta chain: nrdF (EJP617_01720), nrdB (EJP617_34120).
2. dADP <=> dATP. ATP + dADP <=> ADP + dATP (R01137, EC 2.7.4.6). Catalysed by nucleoside-diphosphate kinase: ndk (EJP617_00470).
3. New starting compound: GDP <=> dGDP. dGDP + Thioredoxin disulfide + H2O <=> GDP + Thioredoxin (R02019, EC 1.17.4.1). Catalysed by ribonucleoside-diphosphate reductase alpha chain: nrdE, nrdA; ribonucleoside-diphosphate reductase beta chain: nrdF, nrdB.
4. dGDP <=> dGTP. ATP + dGDP <=> ADP + dGTP (R01857, EC 2.7.4.6). Catalysed by nucleoside-diphosphate kinase: ndk.
5. New starting compound: CDP <=> dCDP. dCDP + Thioredoxin disulfide + H2O <=> Thioredoxin + CDP (R02024, EC 1.17.4.1). Catalysed by ribonucleoside-diphosphate reductase alpha chain: nrdE, nrdA; ribonucleoside-diphosphate reductase beta chain: nrdF, nrdB.
6. dCDP <=> dCTP. ATP + dCDP <=> ADP + dCTP (R02326, EC 2.7.4.6). Catalysed by nucleoside-diphosphate kinase: ndk.
7. New starting compound: UDP <=> dUDP. dUDP + Thioredoxin disulfide + H2O <=> Thioredoxin + UDP (R02018, EC 1.17.4.1). Catalysed by ribonucleoside-diphosphate reductase alpha chain: nrdE, nrdA; ribonucleoside-diphosphate reductase beta chain: nrdF, nrdB.
8. dUDP <=> dUTP. ATP + dUDP <=> ADP + dUTP (R02331, EC 2.7.4.6). Catalysed by nucleoside-diphosphate kinase: ndk.

[Gluconeogenesis, oxaloacetate => fructose-6P (module M00003, complete in this genome)]
1. Oxaloacetate <=> Phosphoenolpyruvate. ATP + Oxaloacetate <=> ADP + Phosphoenolpyruvate + CO2 (R00341, EC 4.1.1.49). Catalysed by phosphoenolpyruvate carboxykinase (ATP): pckA (EJP617_09220).
2. Phosphoenolpyruvate <=> 2-Phospho-D-glycerate. Reaction R00658 (eno), as in step 9 of module M00001.
3. 2-Phospho-D-glycerate <=> 3-Phospho-D-glycerate. Reaction R01518 (gpmA, gpmB), as in step 8 of module M00001.
4. 3-Phospho-D-glycerate <=> 3-Phospho-D-glyceroyl phosphate. Reaction R01512 (pgk), as in step 7 of module M00001.
5. 3-Phospho-D-glyceroyl phosphate <=> D-Glyceraldehyde 3-phosphate. Reaction R01061 (gapA), as in step 6 of module M00001.
6. D-Glyceraldehyde 3-phosphate <=> Glycerone phosphate. Reaction R01015 (tpiA), as in step 5 of module M00001.
7. Glycerone phosphate + D-Glyceraldehyde 3-phosphate <=> D-Fructose 1,6-bisphosphate. Reaction R01068 (fba), as in step 4 of module M00001.
8. D-Fructose 1,6-bisphosphate <=> D-Fructose 6-phosphate. D-Fructose 1,6-bisphosphate + H2O <=> D-Fructose 6-phosphate + Orthophosphate (R00762, EC 3.1.3.11). Catalysed by fructose-1,6-bisphosphatase II: glpX (EJP617_12940); fructose-1,6-bisphosphatase I: fbp (EJP617_05730).

[Siroheme biosynthesis, glutamyl-tRNA => siroheme (module M00846, complete in this genome)]
1. L-Glutamyl-tRNA(Glu) <=> (S)-4-Amino-5-oxopentanoate. Reaction R04109 (hemA), as in step 2 of module M00121.
2. (S)-4-Amino-5-oxopentanoate <=> 5-Aminolevulinate. Reaction R02272 (hemL), as in step 3 of module M00121.
3. 5-Aminolevulinate <=> Porphobilinogen. Reaction R00036 (hemB), as in step 4 of module M00121.
4. Porphobilinogen <=> Hydroxymethylbilane. Reaction R00084 (hemC), as in step 5 of module M00121.
5. Hydroxymethylbilane <=> Uroporphyrinogen III. Reaction R03165 (hemD), as in step 6 of module M00121.
6. Uroporphyrinogen III <=> Precorrin 2. 2 S-Adenosyl-L-methionine + Uroporphyrinogen III <=> 2 S-Adenosyl-L-homocysteine + Precorrin 2 (R03194, EC 2.1.1.107). Catalysed by uroporphyrin-III C-methyltransferase / precorrin-2 dehydrogenase / sirohydrochlorin ferrochelatase: cysG (EJP617_19090); uroporphyrin-III C-methyltransferase: hemX (EJP617_13960).
7. Precorrin 2 <=> Sirohydrochlorin. Precorrin 2 + NAD+ <=> Sirohydrochlorin + NADH + H+ (R03947, EC 1.3.1.76). Catalysed by uroporphyrin-III C-methyltransferase / precorrin-2 dehydrogenase / sirohydrochlorin ferrochelatase: cysG.
8. Sirohydrochlorin <=> Siroheme. Siroheme + 2 H+ <=> Fe2+ + Sirohydrochlorin (R02864, EC 4.99.1.4). Catalysed by uroporphyrin-III C-methyltransferase / precorrin-2 dehydrogenase / sirohydrochlorin ferrochelatase: cysG.

[PreQ1 biosynthesis, GTP => 7-Aminomethyl-7-deazaguanine (module M00988, complete in this genome)]
1. GTP <=> Formamidopyrimidine nucleoside triphosphate. Reaction R00428 (folE), as in step 1 of module M00126.
2. Formamidopyrimidine nucleoside triphosphate <=> 2,5-Diaminopyrimidine nucleoside triphosphate. Reaction R05046 (folE), as in step 2 of module M00126.
3. 2,5-Diaminopyrimidine nucleoside triphosphate <=> 2,5-Diamino-6-(5'-triphosphoryl-3',4'-trihydroxy-2'-oxopentyl)-amino-4-oxopyrimidine. Reaction R05048 (folE), as in step 3 of module M00126.
4. 2,5-Diamino-6-(5'-triphosphoryl-3',4'-trihydroxy-2'-oxopentyl)-amino-4-oxopyrimidine <=> 7,8-Dihydroneopterin 3'-triphosphate. Reaction R04639 (folE), as in step 4 of module M00126.
5. 7,8-Dihydroneopterin 3'-triphosphate <=> 6-Carboxy-5,6,7,8-tetrahydropterin. 7,8-Dihydroneopterin 3'-triphosphate + H2O <=> 6-Carboxy-5,6,7,8-tetrahydropterin + Acetaldehyde + Triphosphate (R09959, EC 4.1.2.50). Catalysed by 6-pyruvoyltetrahydropterin/6-carboxytetrahydropterin synthase: ptpS (EJP617_19040).
6. 6-Carboxy-5,6,7,8-tetrahydropterin <=> 7-Carboxy-7-carbaguanine. 6-Carboxy-5,6,7,8-tetrahydropterin <=> 7-Carboxy-7-carbaguanine + Ammonia (R10002, EC 4.3.99.3). Catalysed by 7-carboxy-7-deazaguanine synthase: ygcF (EJP617_19000).
7. 7-Carboxy-7-carbaguanine <=> 7-Cyano-7-carbaguanine. 2 ATP + Ammonia + 7-Carboxy-7-carbaguanine <=> 2 AMP + 2 Diphosphate + 7-Cyano-7-carbaguanine (R09978, EC 6.3.4.20). Catalysed by 7-cyano-7-deazaguanine synthase: queC (EJP617_21200).
8. 7-Cyano-7-carbaguanine <=> 7-Aminomethyl-7-carbaguanine. 7-Aminomethyl-7-carbaguanine + 2 NADP+ <=> 7-Cyano-7-carbaguanine + 2 NADPH + 2 H+ (R07605, EC 1.7.1.13). Catalysed by 7-cyano-7-deazaguanine reductase: queF (EJP617_18870).

[Shikimate pathway, phosphoenolpyruvate + erythrose-4P => chorismate (module M00022, complete in this genome)]
1. Phosphoenolpyruvate + D-Erythrose 4-phosphate <=> 2-Dehydro-3-deoxy-D-arabino-heptonate 7-phosphate. Phosphoenolpyruvate + D-Erythrose 4-phosphate + H2O <=> 2-Dehydro-3-deoxy-D-arabino-heptonate 7-phosphate + Orthophosphate (R01826, EC 2.5.1.54). Catalysed by 3-deoxy-7-phosphoheptulonate synthase: aroF (EJP617_19590), aroG (EJP617_23090).
2. 2-Dehydro-3-deoxy-D-arabino-heptonate 7-phosphate <=> 3-Dehydroquinate. 2-Dehydro-3-deoxy-D-arabino-heptonate 7-phosphate <=> 3-Dehydroquinate + Orthophosphate (R03083, EC 4.2.3.4). Catalysed by 3-dehydroquinate synthase: aroB (EJP617_09100).
3. 3-Dehydroquinate <=> 3-Dehydroshikimate. 3-Dehydroquinate <=> 3-Dehydroshikimate + H2O (R03084, EC 4.2.1.10). Catalysed by 3-dehydroquinate dehydratase II: aroQ (EJP617_14490).
4. 3-Dehydroshikimate <=> Shikimate. Shikimate + NADP+ <=> 3-Dehydroshikimate + NADPH + H+ (R02413, EC 1.1.1.25). Catalysed by shikimate dehydrogenase: aroE (EJP617_08280).
5. Shikimate <=> Shikimate 3-phosphate. ATP + Shikimate <=> ADP + Shikimate 3-phosphate (R02412, EC 2.7.1.71). Catalysed by shikimate kinase: aroK (EJP617_09110), aroL (EJP617_20530).
6. Shikimate 3-phosphate <=> 5-O-(1-Carboxyvinyl)-3-phosphoshikimate. Phosphoenolpyruvate + Shikimate 3-phosphate <=> Orthophosphate + 5-O-(1-Carboxyvinyl)-3-phosphoshikimate (R03460, EC 2.5.1.19). Catalysed by 3-phosphoshikimate 1-carboxyvinyltransferase: aroA (EJP617_24460).
7. 5-O-(1-Carboxyvinyl)-3-phosphoshikimate <=> Chorismate. 5-O-(1-Carboxyvinyl)-3-phosphoshikimate <=> Chorismate + Orthophosphate (R01714, EC 4.2.3.5). Catalysed by chorismate synthase: aroC (EJP617_34840).

[Pyridoxal phosphate biosynthesis, erythrose-4P => pyridoxal-P (module M00124, complete in this genome)]
1. D-Erythrose 4-phosphate <=> 4-Phospho-D-erythronate. D-Erythrose 4-phosphate + NAD+ + H2O <=> 4-Phospho-D-erythronate + NADH + H+ (R01825, EC 1.2.1.72). Catalysed by D-erythrose 4-phosphate dehydrogenase: epd (EJP617_17690).
2. 4-Phospho-D-erythronate <=> 2-Oxo-3-hydroxy-4-phosphobutanoate. 4-Phospho-D-erythronate + NAD+ <=> 2-Oxo-3-hydroxy-4-phosphobutanoate + NADH + H+ (R04210, EC 1.1.1.290). Catalysed by erythronate-4-phosphate dehydrogenase: pdxB (EJP617_34690).
3. 2-Oxo-3-hydroxy-4-phosphobutanoate <=> O-Phospho-4-hydroxy-L-threonine. O-Phospho-4-hydroxy-L-threonine + 2-Oxoglutarate <=> 2-Oxo-3-hydroxy-4-phosphobutanoate + L-Glutamate (R05085, EC 2.6.1.52). Catalysed by phosphoserine aminotransferase: serC (EJP617_24450).
4. O-Phospho-4-hydroxy-L-threonine <=> 2-Amino-3-oxo-4-phosphonooxybutyrate. O-Phospho-4-hydroxy-L-threonine + NAD+ <=> 2-Amino-3-oxo-4-phosphonooxybutyrate + NADH + H+ (R05681, EC 1.1.1.262). Catalysed by 4-hydroxythreonine-4-phosphate dehydrogenase: pdxA (EJP617_03820).
5. 2-Amino-3-oxo-4-phosphonooxybutyrate <=> 3-Amino-2-oxopropyl phosphate. 2-Amino-3-oxo-4-phosphonooxybutyrate <=> 3-Amino-2-oxopropyl phosphate + CO2 (R07406, EC 1.1.1.262). Catalysed by 4-hydroxythreonine-4-phosphate dehydrogenase: pdxA.
6. 3-Amino-2-oxopropyl phosphate <=> Pyridoxine phosphate. 3-Amino-2-oxopropyl phosphate + 1-Deoxy-D-xylulose 5-phosphate <=> Pyridoxine phosphate + Orthophosphate + 2 H2O (R05838, EC 2.6.99.2). Catalysed by pyridoxine 5-phosphate synthase: pdxJ (EJP617_00810).
7. Pyridoxine phosphate <=> Pyridoxal phosphate. Pyridoxine phosphate + Oxygen <=> Hydrogen peroxide + Pyridoxal phosphate (R00278, EC 1.4.3.5). Catalysed by pyridoxamine 5'-phosphate oxidase: pdxH (EJP617_28430).

[UDP-MurNAc biosynthesis, Fru-6P => UDP-MurNAc (module M00995, complete in this genome)]
1. D-Fructose 6-phosphate <=> D-Glucosamine 6-phosphate. L-Glutamine + D-Fructose 6-phosphate <=> L-Glutamate + D-Glucosamine 6-phosphate (R00768, EC 2.6.1.16). Catalysed by glutamine---fructose-6-phosphate transaminase (isomerizing): glmS (EJP617_11620).
2. D-Glucosamine 6-phosphate <=> alpha-D-Glucosamine 1-phosphate. alpha-D-Glucosamine 1-phosphate <=> D-Glucosamine 6-phosphate (R02060, EC 5.4.2.10). Catalysed by phosphoglucosamine mutase: glmM (EJP617_15190).
3. alpha-D-Glucosamine 1-phosphate <=> N-Acetyl-alpha-D-glucosamine 1-phosphate. Acetyl-CoA + alpha-D-Glucosamine 1-phosphate <=> CoA + N-Acetyl-alpha-D-glucosamine 1-phosphate (R05332, EC 2.3.1.157). Catalysed by bifunctional UDP-N-acetylglucosamine pyrophosphorylase / glucosamine-1-phosphate N-acetyltransferase: glmU (EJP617_11630).
4. N-Acetyl-alpha-D-glucosamine 1-phosphate <=> UDP-N-acetyl-alpha-D-glucosamine. UTP + N-Acetyl-alpha-D-glucosamine 1-phosphate <=> Diphosphate + UDP-N-acetyl-alpha-D-glucosamine (R00416, EC 2.7.7.23). Catalysed by bifunctional UDP-N-acetylglucosamine pyrophosphorylase / glucosamine-1-phosphate N-acetyltransferase: glmU.
5. UDP-N-acetyl-alpha-D-glucosamine <=> UDP-N-acetyl-3-(1-carboxyvinyl)-D-glucosamine. Phosphoenolpyruvate + UDP-N-acetyl-alpha-D-glucosamine <=> UDP-N-acetyl-3-(1-carboxyvinyl)-D-glucosamine + Orthophosphate (R00660, EC 2.5.1.7). Catalysed by UDP-N-acetylglucosamine 1-carboxyvinyltransferase: murA (EJP617_15050).
6. UDP-N-acetyl-3-(1-carboxyvinyl)-D-glucosamine <=> UDP-N-acetylmuramate. UDP-N-acetylmuramate + NAD+ <=> UDP-N-acetyl-3-(1-carboxyvinyl)-D-glucosamine + NADH + H+ (R03191, EC 1.3.1.98). Catalysed by UDP-N-acetylmuramate dehydrogenase: murB (EJP617_13330). Alternatively: UDP-N-acetylmuramate + NADP+ <=> UDP-N-acetyl-3-(1-carboxyvinyl)-D-glucosamine + NADPH + H+ (R03192, EC 1.3.1.98). Catalysed by UDP-N-acetylmuramate dehydrogenase: murB.

[Tryptophan biosynthesis, chorismate => tryptophan (module M00023, complete in this genome)]
1. Chorismate <=> Anthranilate. Chorismate + Ammonia <=> Anthranilate + Pyruvate + H2O (R00985, EC 4.1.3.27). Catalysed by anthranilate synthase component I: trpE (EJP617_30200); anthranilate synthase component II: trpG (EJP617_30210). Alternatively: Chorismate + L-Glutamine <=> Anthranilate + Pyruvate + L-Glutamate (R00986, EC 4.1.3.27). Catalysed by anthranilate synthase component I: trpE; anthranilate synthase component II: trpG.
2. Anthranilate <=> N-(5-Phospho-D-ribosyl)anthranilate. N-(5-Phospho-D-ribosyl)anthranilate + Diphosphate <=> Anthranilate + 5-Phospho-alpha-D-ribose 1-diphosphate (R01073, EC 2.4.2.18). Catalysed by anthranilate phosphoribosyltransferase: trpD (EJP617_30220).
3. N-(5-Phospho-D-ribosyl)anthranilate <=> 1-(2-Carboxyphenylamino)-1-deoxy-D-ribulose 5-phosphate (R03509, EC 5.3.1.24). Catalysed by indole-3-glycerol phosphate synthase / phosphoribosylanthranilate isomerase: trpC (EJP617_30230).
4. 1-(2-Carboxyphenylamino)-1-deoxy-D-ribulose 5-phosphate <=> Indoleglycerol phosphate. 1-(2-Carboxyphenylamino)-1-deoxy-D-ribulose 5-phosphate <=> Indoleglycerol phosphate + CO2 + H2O (R03508, EC 4.1.1.48). Catalysed by indole-3-glycerol phosphate synthase / phosphoribosylanthranilate isomerase: trpC.
5. Indoleglycerol phosphate <=> L-Tryptophan. L-Serine + Indoleglycerol phosphate <=> L-Tryptophan + D-Glyceraldehyde 3-phosphate + H2O (R02722, EC 4.2.1.20). Catalysed by tryptophan synthase alpha chain: trpA (EJP617_30250); tryptophan synthase beta chain: trpB (EJP617_30240).

[De novo pyrimidine biosynthesis, glutamine (+ PRPP) => UMP (module M00051, complete in this genome)]
1. L-Glutamine <=> Carbamoyl phosphate. 2 ATP + L-Glutamine + HCO3- + H2O <=> 2 ADP + Orthophosphate + L-Glutamate + Carbamoyl phosphate (R00575, EC 6.3.5.5). Catalysed by carbamoyl-phosphate synthase large subunit: carB (EJP617_03880); carbamoyl-phosphate synthase small subunit: carA (EJP617_03890).
2. Carbamoyl phosphate <=> N-Carbamoyl-L-aspartate. Carbamoyl phosphate + L-Aspartate <=> Orthophosphate + N-Carbamoyl-L-aspartate (R01397, EC 2.1.3.2). Catalysed by aspartate carbamoyltransferase catalytic subunit: pyrB (EJP617_15400); aspartate carbamoyltransferase regulatory subunit: pyrI (EJP617_15390).
3. N-Carbamoyl-L-aspartate <=> (S)-Dihydroorotate. (S)-Dihydroorotate + H2O <=> N-Carbamoyl-L-aspartate (R01993, EC 3.5.2.3). Catalysed by dihydroorotase: EJP617_05620, pyrC (EJP617_25450).
4. (S)-Dihydroorotate <=> Orotate. (S)-Dihydroorotate + Quinone <=> Orotate + Hydroquinone (R01868, EC 1.3.5.2). Catalysed by dihydroorotate dehydrogenase: pyrD (EJP617_24750).
5. Orotate + 5-Phospho-alpha-D-ribose 1-diphosphate <=> Orotidine 5'-phosphate. Orotidine 5'-phosphate + Diphosphate <=> Orotate + 5-Phospho-alpha-D-ribose 1-diphosphate (R01870, EC 2.4.2.10). Catalysed by orotate phosphoribosyltransferase: pyrE (EJP617_12340).
6. Orotidine 5'-phosphate <=> UMP. Orotidine 5'-phosphate <=> UMP + CO2 (R00965, EC 4.1.1.23). Catalysed by orotidine-5'-phosphate decarboxylase: pyrF (EJP617_30040).

[Und-P-alpha-L-Ara4N biosynthesis, UDP-Glc => UDP-L-Ara4FN => Und-P-alpha-L-Ara4N (module M00761, complete in this genome)]
1. UDP-glucose <=> UDP-glucuronate. UDP-glucose + H2O + 2 NAD+ <=> UDP-glucuronate + 2 NADH + 2 H+ (R00286, EC 1.1.1.22). Catalysed by UDPglucose 6-dehydrogenase: ugd (EJP617_30490).
2. UDP-glucuronate <=> UDP-L-Ara4O. UDP-glucuronate + NAD+ <=> UDP-L-Ara4O + CO2 + NADH + H+ (R07658, EC 1.1.1.305). Catalysed by UDP-4-amino-4-deoxy-L-arabinose formyltransferase / UDP-glucuronic acid dehydrogenase (UDP-4-keto-hexauronic acid decarboxylating): arnA (EJP617_22110).
3. UDP-L-Ara4O <=> UDP-L-Ara4N. UDP-L-Ara4O + L-Glutamate <=> UDP-L-Ara4N + 2-Oxoglutarate (R07659, EC 2.6.1.87). Catalysed by UDP-4-amino-4-deoxy-L-arabinose-oxoglutarate aminotransferase: arnB (EJP617_22090).
4. UDP-L-Ara4N <=> UDP-L-Ara4FN. 10-Formyltetrahydrofolate + UDP-L-Ara4N <=> Tetrahydrofolate + UDP-L-Ara4FN (R07660, EC 2.1.2.13). Catalysed by UDP-4-amino-4-deoxy-L-arabinose formyltransferase / UDP-glucuronic acid dehydrogenase (UDP-4-keto-hexauronic acid decarboxylating): arnA.
5. UDP-L-Ara4FN <=> Undecaprenyl phosphate alpha-L-Ara4FN. UDP-L-Ara4FN + di-trans,poly-cis-Undecaprenyl phosphate <=> Undecaprenyl phosphate alpha-L-Ara4FN + UDP (R07661, EC 2.4.2.53). Catalysed by undecaprenyl-phosphate 4-deoxy-4-formamido-L-arabinose transferase: arnC (EJP617_22100).
6. Undecaprenyl phosphate alpha-L-Ara4FN <=> Undecaprenyl phosphate alpha-L-Ara4N. Undecaprenyl phosphate alpha-L-Ara4FN + H2O <=> Undecaprenyl phosphate alpha-L-Ara4N + Formate (R07662, EC 3.5.1.-). Catalysed by undecaprenyl phosphate-alpha-L-ara4FN deformylase: EJP617_22120.

[Pyrimidine deoxyribonucleotide biosynthesis, UDP => dTTP (module M00938, complete in this genome)]
1. UDP <=> dUDP. Reaction R02018 (nrdE, nrdA, nrdF, nrdB), as in step 7 of module M00053.
2. dUDP <=> dUTP. Reaction R02331 (ndk), as in step 8 of module M00053.
3. dUTP <=> dUMP. dUTP + H2O <=> dUMP + Diphosphate (R02100, EC 3.6.1.23). Catalysed by dUTP diphosphatase: dut (EJP617_12360).
4. dUMP <=> dTMP. dUMP + 5,10-Methylenetetrahydrofolate <=> Dihydrofolate + dTMP (R02101, EC 2.1.1.45). Catalysed by thymidylate synthase: thyA (EJP617_18620).
5. dTMP <=> dTDP. ATP + dTMP <=> ADP + dTDP (R02094, EC 2.7.4.9). Catalysed by dTMP kinase: tmk (EJP617_25800).
6. dTDP <=> dTTP. ATP + dTDP <=> ADP + dTTP (R02093, EC 2.7.4.6). Catalysed by nucleoside-diphosphate kinase: ndk.

[Ornithine biosynthesis, glutamate => ornithine (module M00028, complete in this genome)]
1. L-Glutamate <=> N-Acetyl-L-glutamate. Acetyl-CoA + L-Glutamate <=> CoA + N-Acetyl-L-glutamate (R00259, EC 2.3.1.1). Catalysed by amino-acid N-acetyltransferase: argA (EJP617_18750).
2. N-Acetyl-L-glutamate <=> N-Acetyl-L-glutamate 5-phosphate. ATP + N-Acetyl-L-glutamate <=> ADP + N-Acetyl-L-glutamate 5-phosphate (R02649, EC 2.7.2.8). Catalysed by acetylglutamate kinase: argB (EJP617_13230).
3. N-Acetyl-L-glutamate 5-phosphate <=> N-Acetyl-L-glutamate 5-semialdehyde. N-Acetyl-L-glutamate 5-semialdehyde + Orthophosphate + NADP+ <=> N-Acetyl-L-glutamate 5-phosphate + NADPH + H+ (R03443, EC 1.2.1.38). Catalysed by N-acetyl-gamma-glutamyl-phosphate reductase: argC (EJP617_27070).
4. N-Acetyl-L-glutamate 5-semialdehyde <=> N-Acetylornithine. N-Acetylornithine + 2-Oxoglutarate <=> N-Acetyl-L-glutamate 5-semialdehyde + L-Glutamate (R02283, EC 2.6.1.11). Catalysed by acetylornithine/N-succinyldiaminopimelate aminotransferase: argD.
5. N-Acetylornithine <=> L-Ornithine. N-Acetylornithine + H2O <=> Acetate + L-Ornithine (R00669, EC 3.5.1.16). Catalysed by acetylornithine deacetylase: argE (EJP617_13220).

[Guanine ribonucleotide biosynthesis, IMP => GDP,GTP (module M00050, complete in this genome)]
1. IMP <=> Xanthosine 5'-phosphate. IMP + NAD+ + H2O <=> Xanthosine 5'-phosphate + NADH + H+ (R01130, EC 1.1.1.205). Catalysed by IMP dehydrogenase: imdH (EJP617_00330).
2. Xanthosine 5'-phosphate <=> GMP. ATP + Xanthosine 5'-phosphate + Ammonia <=> AMP + Diphosphate + GMP (R01230, EC 6.3.5.2). Catalysed by GMP synthase (glutamine-hydrolysing): guaA (EJP617_00320). Alternatively: ATP + Xanthosine 5'-phosphate + L-Glutamine + H2O <=> AMP + Diphosphate + GMP + L-Glutamate (R01231, EC 6.3.5.2). Catalysed by GMP synthase (glutamine-hydrolysing): guaA.
3. GMP <=> GDP. ATP + GMP <=> ADP + GDP (R00332, EC 2.7.4.8). Catalysed by guanylate kinase: gmk (EJP617_12170).
4. GDP <=> GTP. ATP + GDP <=> ADP + GTP (R00330, EC 2.7.4.6). Catalysed by nucleoside-diphosphate kinase: ndk.

[Pyrimidine ribonucleotide biosynthesis, UMP => UDP/UTP,CDP/CTP (module M00052, complete in this genome)]
1. UMP <=> UDP. ATP + UMP <=> ADP + UDP (R00158, EC 2.7.4.22). Catalysed by uridylate kinase: pyrH (EJP617_02170).
2. UDP <=> UTP. ATP + UDP <=> ADP + UTP (R00156, EC 2.7.4.6). Catalysed by nucleoside-diphosphate kinase: ndk.
3. UTP <=> CTP. ATP + UTP + Ammonia <=> ADP + Orthophosphate + CTP (R00571, EC 6.3.4.2). Catalysed by CTP synthase: pyrG (EJP617_18970). Alternatively: ATP + UTP + L-Glutamine + H2O <=> ADP + Orthophosphate + CTP + L-Glutamate (R00573, EC 6.3.4.2). Catalysed by CTP synthase: pyrG.
4. CTP <=> CDP. ATP + CDP <=> ADP + CTP (R00570, EC 2.7.4.6). Catalysed by nucleoside-diphosphate kinase: ndk.

[ADP-LDmanHep biosynthesis, sedoheptulose-7P => ADP-LDmanHep (module M00064, complete in this genome)]
1. Sedoheptulose 7-phosphate <=> D-glycero-beta-D-manno-Heptose 7-phosphate (R05645, EC 5.3.1.28). Catalysed by D-sedoheptulose 7-phosphate isomerase: gmhA (EJP617_20090).
2. D-glycero-beta-D-manno-Heptose 7-phosphate <=> D-glycero-beta-D-manno-Heptose 1,7-bisphosphate. ATP + D-glycero-beta-D-manno-Heptose 7-phosphate <=> ADP + D-glycero-beta-D-manno-Heptose 1,7-bisphosphate (R05646, EC 2.7.1.167). Catalysed by D-beta-D-heptose 7-phosphate kinase / D-beta-D-heptose 1-phosphate adenosyltransferase: hldE (EJP617_15820).
3. D-glycero-beta-D-manno-Heptose 1,7-bisphosphate <=> D-glycero-beta-D-manno-Heptose 1-phosphate. D-glycero-beta-D-manno-Heptose 1,7-bisphosphate + H2O <=> D-glycero-beta-D-manno-Heptose 1-phosphate + Orthophosphate (R05647, EC 3.1.3.82). Catalysed by D-glycero-D-manno-heptose 1,7-bisphosphate phosphatase: hisB (EJP617_01880).
4. D-glycero-beta-D-manno-Heptose 1-phosphate <=> ADP-D-glycero-beta-D-manno-heptose. ATP + D-glycero-beta-D-manno-Heptose 1-phosphate <=> Diphosphate + ADP-D-glycero-beta-D-manno-heptose (R05644, EC 2.7.7.70). Catalysed by D-beta-D-heptose 7-phosphate kinase / D-beta-D-heptose 1-phosphate adenosyltransferase: hldE.
5. ADP-D-glycero-beta-D-manno-heptose <=> ADP-L-glycero-beta-D-manno-heptose (R05176, EC 5.1.3.20). Catalysed by ADP-L-glycero-D-manno-heptose 6-epimerase: rfaD (EJP617_12560).

[Histidine degradation, histidine => N-formiminoglutamate => glutamate (module M00045, complete in this genome)]
1. L-Histidine <=> Urocanate. L-Histidine <=> Urocanate + Ammonia (R01168, EC 4.3.1.3). Catalysed by histidine ammonia-lyase: hutH (EJP617_23720).
2. Urocanate <=> 4-Imidazolone-5-propanoate. 4-Imidazolone-5-propanoate <=> Urocanate + H2O (R02914, EC 4.2.1.49). Catalysed by urocanate hydratase: hutU (EJP617_23710).
3. 4-Imidazolone-5-propanoate <=> N-Formimino-L-glutamate. 4-Imidazolone-5-propanoate + H2O <=> N-Formimino-L-glutamate (R02288, EC 3.5.2.7). Catalysed by imidazolonepropionase: hutI (EJP617_23760).
4. N-Formimino-L-glutamate <=> N-Formyl-L-glutamate. N-Formimino-L-glutamate + H2O <=> N-Formyl-L-glutamate + Ammonia (R02286, EC 3.5.3.13). Catalysed by formimidoylglutamate deiminase: EJP617_23750.
5. N-Formyl-L-glutamate <=> L-Glutamate. N-Formyl-L-glutamate + H2O <=> Formate + L-Glutamate (R00525, EC 3.5.1.68). Catalysed by N-formylglutamate deformylase: hutG (EJP617_23770).

[NAD biosynthesis, aspartate => quinolinate => NAD (module M00115, complete in this genome)]
1. L-Aspartate <=> Iminoaspartate. L-Aspartate + Oxygen <=> Iminoaspartate + Hydrogen peroxide (R00481, EC 1.4.3.16). Catalysed by L-aspartate oxidase: nadB (EJP617_00940).
2. Iminoaspartate <=> Quinolinate. Quinolinate + 2 H2O + Orthophosphate <=> Iminoaspartate + Glycerone phosphate (R04292, EC 2.5.1.72). Catalysed by quinolinate synthase: nadA (EJP617_23050).
3. Quinolinate <=> Nicotinate D-ribonucleotide. Nicotinate D-ribonucleotide + Diphosphate + CO2 <=> Quinolinate + 5-Phospho-alpha-D-ribose 1-diphosphate (R03348, EC 2.4.2.19). Catalysed by nicotinate-nucleotide pyrophosphorylase (carboxylating): nadC (EJP617_03170).
4. Nicotinate D-ribonucleotide <=> Deamino-NAD+. ATP + Nicotinate D-ribonucleotide <=> Diphosphate + Deamino-NAD+ (R03005, EC 2.7.7.1, 2.7.7.18). Catalysed by nicotinate-nucleotide adenylyltransferase: nadD (EJP617_22440); HTH-type transcriptional regulator, transcriptional repressor of NAD biosynthesis genes: nadR (EJP617_04270).
5. Deamino-NAD+ <=> NAD+. ATP + Deamino-NAD+ + Ammonia <=> AMP + Diphosphate + NAD+ (R00189, EC 6.3.1.5). Catalysed by NAD+ synthase: nadE (EJP617_27780).

[Pantothenate biosynthesis, valine/L-aspartate => pantothenate (module M00119, complete in this genome)]
1. L-Valine <=> 3-Methyl-2-oxobutanoic acid. Reaction R01214 (ilvE, EJP617_32610), as in step 5 of module M00019.
2. 3-Methyl-2-oxobutanoic acid <=> 2-Dehydropantoate. 5,10-Methylenetetrahydrofolate + 3-Methyl-2-oxobutanoic acid + H2O <=> Tetrahydrofolate + 2-Dehydropantoate (R01226, EC 2.1.2.11). Catalysed by 3-methyl-2-oxobutanoate hydroxymethyltransferase: panB (EJP617_02600).
3. 2-Dehydropantoate <=> (R)-Pantoate. (R)-Pantoate + NADP+ <=> 2-Dehydropantoate + NADPH + H+ (R02472, EC 1.1.1.169). Catalysed by 2-dehydropantoate 2-reductase: panE (EJP617_20960).
4. New starting compound: L-Aspartate <=> beta-Alanine. L-Aspartate <=> beta-Alanine + CO2 (R00489, EC 4.1.1.11). Catalysed by aspartate 1-decarboxylase: panD (EJP617_02620).
5. (R)-Pantoate + beta-Alanine <=> Pantothenate. ATP + (R)-Pantoate + beta-Alanine <=> AMP + Diphosphate + Pantothenate (R02473, EC 6.3.2.1). Catalysed by pantoate--beta-alanine ligase: panC (EJP617_02610).

[Coenzyme A biosynthesis, pantothenate => CoA (module M00120, complete in this genome)]
1. Pantothenate <=> D-4'-Phosphopantothenate. ATP + Pantothenate <=> ADP + D-4'-Phosphopantothenate (R03018, EC 2.7.1.33). Catalysed by type I pantothenate kinase: coaA (EJP617_13350).
2. D-4'-Phosphopantothenate <=> (R)-4'-Phosphopantothenoyl-L-cysteine. CTP + D-4'-Phosphopantothenate + L-Cysteine <=> CMP + Diphosphate + (R)-4'-Phosphopantothenoyl-L-cysteine (R04231, EC 6.3.2.5). Catalysed by phosphopantothenoylcysteine decarboxylase / phosphopantothenate---cysteine ligase: dfp (EJP617_12370).
3. (R)-4'-Phosphopantothenoyl-L-cysteine <=> Pantetheine 4'-phosphate. (R)-4'-Phosphopantothenoyl-L-cysteine <=> Pantetheine 4'-phosphate + CO2 (R03269, EC 4.1.1.36). Catalysed by phosphopantothenoylcysteine decarboxylase / phosphopantothenate---cysteine ligase: dfp.
4. Pantetheine 4'-phosphate <=> Dephospho-CoA. ATP + Pantetheine 4'-phosphate <=> Diphosphate + Dephospho-CoA (R03035, EC 2.7.7.3). Catalysed by pantetheine-phosphate adenylyltransferase: coaD (EJP617_12420).
5. Dephospho-CoA <=> CoA. ATP + Dephospho-CoA <=> ADP + CoA (R00130, EC 2.7.1.24). Catalysed by dephospho-CoA kinase: coaE (EJP617_03230).

[Biotin biosynthesis, pimeloyl-ACP/CoA => biotin (module M00123, complete in this genome)]
1. Pimeloyl-[acyl-carrier protein] <=> 8-Amino-7-oxononanoate. Pimeloyl-[acyl-carrier protein] + L-Alanine <=> 8-Amino-7-oxononanoate + Acyl-carrier protein + CO2 (R10124, EC 2.3.1.47). Catalysed by 8-amino-7-oxononanoate synthase: bioF (EJP617_23300).
2. New starting compound: Pimeloyl-CoA <=> 8-Amino-7-oxononanoate. Pimeloyl-CoA + L-Alanine <=> 8-Amino-7-oxononanoate + CoA + CO2 (R03210, EC 2.3.1.47). Catalysed by 8-amino-7-oxononanoate synthase: bioF.
3. 8-Amino-7-oxononanoate <=> 7,8-Diaminononanoate. S-Adenosyl-L-methionine + 8-Amino-7-oxononanoate <=> S-Adenosyl-4-methylthio-2-oxobutanoate + 7,8-Diaminononanoate (R03231, EC 2.6.1.62). Catalysed by adenosylmethionine---8-amino-7-oxononanoate aminotransferase: bioA (EJP617_23280).
4. 7,8-Diaminononanoate <=> Dethiobiotin. ATP + 7,8-Diaminononanoate + CO2 <=> ADP + Orthophosphate + Dethiobiotin (R03182, EC 6.3.3.3). Catalysed by dethiobiotin synthetase: bioD (EJP617_23320), ynfK (EJP617_28760), EJP617_28770.
5. Dethiobiotin <=> Biotin. Dethiobiotin + Sulfur donor + 2 S-Adenosyl-L-methionine + 2 e- + 2 H+ <=> Biotin + 2 L-Methionine + 2 5'-Deoxyadenosine (R01078, EC 2.8.1.6). Catalysed by biotin synthase: bioB (EJP617_23290).

[Arginine succinyltransferase pathway, arginine => glutamate (module M00879, complete in this genome)]
1. L-Arginine <=> N2-Succinyl-L-arginine. Succinyl-CoA + L-Arginine <=> CoA + N2-Succinyl-L-arginine (R00832, EC 2.3.1.109). Catalysed by arginine N-succinyltransferase: astA (EJP617_27720).
2. N2-Succinyl-L-arginine <=> N2-Succinyl-L-ornithine. N2-Succinyl-L-arginine + 2 H2O <=> N2-Succinyl-L-ornithine + CO2 + 2 Ammonia (R04189, EC 3.5.3.23). Catalysed by succinylarginine dihydrolase: astB (EJP617_27740).
3. N2-Succinyl-L-ornithine <=> N-Succinyl-L-glutamate 5-semialdehyde. N2-Succinyl-L-ornithine + 2-Oxoglutarate <=> N-Succinyl-L-glutamate 5-semialdehyde + L-Glutamate (R04217, EC 2.6.1.81). Catalysed by succinylornithine aminotransferase: argM (EJP617_27710).
4. N-Succinyl-L-glutamate 5-semialdehyde <=> N-Succinyl-L-glutamate. N-Succinyl-L-glutamate 5-semialdehyde + NAD+ + H2O <=> N-Succinyl-L-glutamate + NADH + H+ (R05049, EC 1.2.1.71). Catalysed by succinylglutamic semialdehyde dehydrogenase: astD (EJP617_27730).
5. N-Succinyl-L-glutamate <=> L-Glutamate. N-Succinyl-L-glutamate + H2O <=> L-Glutamate + Succinate (R00411, EC 3.5.1.96). Catalysed by succinylglutamate desuccinylase: astE (EJP617_27750).

[Molybdenum cofactor biosynthesis, GTP => molybdenum cofactor (module M00880, complete in this genome)]
1. GTP <=> (8S)-3',8-Cyclo-7,8-dihydroguanosine 5'-triphosphate. GTP + S-Adenosyl-L-methionine + Reduced acceptor <=> (8S)-3',8-Cyclo-7,8-dihydroguanosine 5'-triphosphate + 5'-Deoxyadenosine + L-Methionine + Acceptor (R09394, EC 4.1.99.22). Catalysed by GTP 3',8-cyclase: moaA (EJP617_23370).
2. (8S)-3',8-Cyclo-7,8-dihydroguanosine 5'-triphosphate <=> Precursor Z. (8S)-3',8-Cyclo-7,8-dihydroguanosine 5'-triphosphate + H2O <=> Precursor Z + Diphosphate (R11372, EC 4.6.1.17). Catalysed by cyclic pyranopterin monophosphate synthase: moaC (EJP617_23390).
3. Precursor Z <=> Molybdopterin. Precursor Z + 2 Thiocarboxy-[sulfur-carrier protein] <=> Molybdopterin + 2 Sulfur-carrier protein (R09395, EC 2.8.1.12). Catalysed by molybdopterin synthase catalytic subunit: moaE (EJP617_23410).
